P1_D11 (Mvgnu/glyclact): Fatty Acid Metabolism
Organism: an organism or community that the file does not name
68 reactions and 2 genes.
The model file names no subsystems; reactions are grouped by the subsystem or pathway that their identifiers have in BiGG, VMH, KEGG or MetaCyc, so a group may be only a fragment of its pathway.

1. Acyl CoA dehydrogenase  cis tetradec 7 enoyl CoA
   Flavin adenine dinucleotide oxidized + Tetradecenoyl-CoA (n-C14:1CoA) ⇌ Flavin adenine dinucleotide reduced + Trans cis tetradeca 2 7 dienoyl CoA  (cytosol)

2. 3 hydroxyacyl CoA dehydratase  3 hydroxy  7Z  tetradecenyl CoA
   S 3 hydroxy 7Z tetradecenyl CoA ⇌ H2O + Trans cis tetradeca 2 7 dienoyl CoA  (cytosol)
   Genes: IFHBDIEI_00060

3. 3 hydroxyacyl CoA dehydratase  3 hydroxyheptanoyl CoA
   H2O + Hep 2 enoyl CoA ⇌ 3 Hydroxyheptanoyl CoA  (cytosol)
   Genes: IFHBDIEI_00060

4. 3 hydroxyacyl CoA dehydrogenase   3 oxoheptaryl CoA
   3 Hydroxyheptanoyl CoA + Nicotinamide adenine dinucleotide → 3 oxoheptanoyl CoA + H+ + Nicotinamide adenine dinucleotide - reduced  (cytosol)

5. 3 hydroxyacyl CoA dehydratase  3 hydroxynonanoyl CoA
   H2O + Nona 2 enoyl CoA ⇌ 3 Hydroxynonanoyl CoA  (cytosol)
   Genes: IFHBDIEI_00060

6. 3 hydroxyacyl CoA dehydrogenase  3 oxononaryl CoA
   3 Hydroxynonanoyl CoA + Nicotinamide adenine dinucleotide → 3 Oxononanoyl CoA + H+ + Nicotinamide adenine dinucleotide - reduced  (cytosol)

7. 3 hydroxyacyl CoA dehydratase  3 hydroxyphenylnonanoyl CoA
   H2O + Phenyl nona 2 enoyl CoA ⇌ 3 Hydroxyphenylnonanoyl CoA  (cytosol)
   Genes: IFHBDIEI_00060

8. 3 hydroxyacyl CoA dehydrogenase  3 oxophenynonanoyl CoA
   3 Hydroxyphenylnonanoyl CoA + Nicotinamide adenine dinucleotide → 3 Oxophenylnonanoyl CoA + H+ + Nicotinamide adenine dinucleotide - reduced  (cytosol)

9. 3 hydroxyacyl CoA dehydratase  3 hydroxyphenylheptanoyl CoA
   H2O + Phenyl hepta 2 enoyl CoA ⇌ 3 Hydroxyphenylheptanoyl CoA  (cytosol)
   Genes: IFHBDIEI_00060

10. 3 hydroxyacyl CoA dehydrogenase  3 oxophenyheptanoyl CoA
   3 Hydroxyphenylheptanoyl CoA + Nicotinamide adenine dinucleotide → 3 Oxophenylheptanoyl CoA + H+ + Nicotinamide adenine dinucleotide - reduced  (cytosol)

11. 3 hydroxyacyl CoA dehydratase  3 hydroxyphenylpentanoyl CoA
   H2O + Phenyl pent 2 enoyl CoA ⇌ 3 Hydroxyphenylpentanoyl CoA  (cytosol)
   Genes: IFHBDIEI_00060

12. 3 hydroxyacyl CoA dehydrogenase  3 oxophenypentanoyl CoA
   3 Hydroxyphenylpentanoyl CoA + Nicotinamide adenine dinucleotide → 3 Oxophenylpentanoyl CoA + H+ + Nicotinamide adenine dinucleotide - reduced  (cytosol)

13. 3 hydroxyacyl CoA dehydratase  3 hydroxy 6 acetylthiohexanoyl CoA
   6 acetylthiohex 2 enoyl CoA + H2O ⇌ 3 Hydroxy 6 acetylthiohexanoyl CoA  (cytosol)
   Genes: IFHBDIEI_00060

14. 3 hydroxyacyl CoA dehydrogenase  3 oxo 6acetylthiohexanoyl CoA
   3 Hydroxy 6 acetylthiohexanoyl CoA + Nicotinamide adenine dinucleotide → 3 Oxo 6 acetylthiohexanoyl CoA + H+ + Nicotinamide adenine dinucleotide - reduced  (cytosol)

15. 3 hydroxyacyl CoA dehydratase  3 hydroxy  11Z  octadecenyl CoA
   3 hydroxy 11Z octadecenyl CoA ⇌ H2O + Trans cis octadeca 2 11 dienoyl CoA  (cytosol)
   Genes: IFHBDIEI_00060

16. Acyl CoA dehydrogenase  vaccenyl CoA
   Flavin adenine dinucleotide oxidized + Vaccenyl coenzyme A ⇌ Flavin adenine dinucleotide reduced + Trans cis octadeca 2 11 dienoyl CoA  (cytosol)

17. 3 hydroxyacyl CoA dehydratase  3 hydroxy  5Z  dodedecenyl CoA
   S 3 hydroxy 5Z dodedecenyl CoA ⇌ Trans cis dodedeca 2 5 dienoyl CoA + H2O  (cytosol)
   Genes: IFHBDIEI_00060

18. Acyl CoA dehydrogenase  cis dodedec 5 enoyl CoA  C121d5
   Cis dodedec 5 enoyl CoA + Flavin adenine dinucleotide oxidized + H+ ⇌ Trans cis dodedeca 2 5 dienoyl CoA + Flavin adenine dinucleotide reduced  (cytosol)

19. 3 hydroxyacyl CoA dehydratase  3 hydroxy  5Z  tetradecenyl CoA
   3-hydroxy-(5Z)-dodecenoyl-CoA ⇌ H2O + Trans cis tetradeca 2 5 dienoyl CoA  (cytosol)
   Genes: IFHBDIEI_00060

20. 3 hydroxyacyl CoA dehydratase  3 hydroxy  9Z 12Z  octadec dienyl CoA
   S 3 hydroxy 9Z 12Z octadecedienyl CoA ⇌ H2O + Trans cis cis octadeca 2 9 12 trienoyl CoA  (cytosol)
   Genes: IFHBDIEI_00060

21. Acyl CoA dehydrogenase  linoleic coenzyme A
   Flavin adenine dinucleotide oxidized + Linoleic coenzyme A ⇌ Flavin adenine dinucleotide reduced + Trans cis cis octadeca 2 9 12 trienoyl CoA + 2 H+  (cytosol)

22. 3 hydroxyacyl CoA dehydratase  3 hydroxy  7Z 10Z  hexadec dienyl CoA
   3-hydroxy-(7Z,10Z)-hexadecadienoyl-CoA ⇌ H2O + Trans cis cis hexadeca 2 7 10 trienoyl CoA  (cytosol)
   Genes: IFHBDIEI_00060

23. Acyl CoA dehydrogenase  cis cis hexadec 7 10 dienoyl CoA
   Flavin adenine dinucleotide oxidized + Cis cis hexadec 7 10 dienoyl CoA ⇌ Flavin adenine dinucleotide reduced + Trans cis cis hexadeca 2 7 10 trienoyl CoA  (cytosol)

24. 3 hydroxyacyl CoA dehydratase  3 hydroxy  5Z 8Z  tetradec dienyl CoA
   S 3 hydroxy 5Z 8Z tetradecedienyl CoA ⇌ H2O + Trans cis cis tetradec 2 5 8 trienoyl CoA  (cytosol)
   Genes: IFHBDIEI_00060

25. Acyl CoA dehydrogenase  cis cis tetradec 5 8 dienoyl CoA
   Flavin adenine dinucleotide oxidized + Cis cis tetradec 5 8 dienoyl CoA ⇌ Flavin adenine dinucleotide reduced + Trans cis cis tetradec 2 5 8 trienoyl CoA  (cytosol)

26. 3 hydroxyacyl CoA dehydratase  3 hydroxy  6Z  dodedecenyl CoA
   S 3 hydroxy 6Z dodedecenyl CoA ⇌ Trans cis dodedec 2 6 dienoyl CoA + H2O  (cytosol)
   Genes: IFHBDIEI_00060

27. Fatty acid CoA ligase  octadecenoate transport via vectoral Co A coupling
   ATP [cytosol] + Coenzyme A [cytosol] + H+ [periplasm] + Vaccenic acid [periplasm] → AMP [cytosol] + H+ [cytosol] + Diphosphate [cytosol] + Vaccenyl coenzyme A [cytosol]

28. Fatty acid CoA ligase  linoleic acid transport via vectoral Co A coupling
   ATP [cytosol] + Coenzyme A [cytosol] + H+ [periplasm] + Linoleic acid (all cis C18:2) n-6 [periplasm] → AMP [cytosol] + H+ [cytosol] + Linoleic coenzyme A [cytosol] + Diphosphate [cytosol]

29. Fatty acid  CoA ligase  pentanoate
   ATP + Coenzyme A + Pentanoate → AMP + Diphosphate + Pentanoyl-CoA  (cytosol)

30. Fatty acid  CoA ligase  hexanoate
   ATP + Coenzyme A + Hexanoate (n-C6:0) → AMP + Hexanoyl-CoA (n-C6:0CoA) + Diphosphate  (cytosol)

31. Fatty acid  CoA ligase  Phenyl decanoate transport via vectoral Co A coupling
   ATP [cytosol] + Coenzyme A [cytosol] + H+ [periplasm] + 10 Phenyldecanoic acid [periplasm] → AMP [cytosol] + H+ [cytosol] + Phenyl Decanoyl CoA Phe C100CoA [cytosol] + Diphosphate [cytosol]

32. Acyl CoA dehydrogenase  Phenyldecanoyl CoA
   Flavin adenine dinucleotide oxidized + Phenyl Decanoyl CoA Phe C100CoA + 2 H+ ⇌ Flavin adenine dinucleotide reduced + Phenyl deca 2 enoyl CoA  (cytosol)

33. 3 hydroxyacyl CoA dehydratase  3 hydroxyphenyldecanoyl CoA
   H2O + Phenyl deca 2 enoyl CoA ⇌ 3 Hydroxyphenyldecanoyl CoA  (cytosol)
   Genes: IFHBDIEI_00060

34. 3 hydroxyacyl CoA dehydrogenase  3 oxophenydecanoyl CoA
   3 Hydroxyphenyldecanoyl CoA + Nicotinamide adenine dinucleotide → 3 Oxophenyldecanoyl CoA + H+ + Nicotinamide adenine dinucleotide - reduced  (cytosol)

35. Acetyl CoA C acyltransferase  3 oxophenyldecanoyl CoA
   3 Oxophenyldecanoyl CoA + Coenzyme A → Acetyl-CoA + Phenyl Octanoyl CoA Phe C80CoA  (cytosol)

36. Acyl CoA dehydrogenase  Phenyloctanoyl CoA
   Flavin adenine dinucleotide oxidized + Phenyl Octanoyl CoA Phe C80CoA + 2 H+ ⇌ Flavin adenine dinucleotide reduced + Phenyl octa 2 enoyl CoA  (cytosol)

37. 3 hydroxyacyl CoA dehydratase  3 hydroxyphenyloctanoyl CoA
   H2O + Phenyl octa 2 enoyl CoA ⇌ 3 Hydroxyphenyloctanoyl CoA  (cytosol)
   Genes: IFHBDIEI_00060

38. 3 hydroxyacyl CoA dehydrogenase  3 oxophenyoctanoyl CoA
   3 Hydroxyphenyloctanoyl CoA + Nicotinamide adenine dinucleotide → 3 Oxophenyloctanoyl CoA + H+ + Nicotinamide adenine dinucleotide - reduced  (cytosol)

39. Acetyl CoA C acyltransferase  3 oxophenyloctanoyl CoA
   3 Oxophenyloctanoyl CoA + Coenzyme A → Acetyl-CoA + Phenyl Hexanoyl CoA Phe C160CoA  (cytosol)

40. Acyl CoA dehydrogenase  Phenylhexanoyl CoA
   Flavin adenine dinucleotide oxidized + Phenyl Hexanoyl CoA Phe C160CoA + 2 H+ ⇌ Flavin adenine dinucleotide reduced + Phenyl hexa 2 enoyl CoA  (cytosol)

41. 3 hydroxyacyl CoA dehydratase  3 hydroxyphenylhexanoyl CoA
   H2O + Phenyl hexa 2 enoyl CoA ⇌ 3 Hydroxyphenylhexanoyl CoA  (cytosol)
   Genes: IFHBDIEI_00060

42. 3 hydroxyacyl CoA dehydrogenase  3 oxophenyhexanoyl CoA
   3 Hydroxyphenylhexanoyl CoA + Nicotinamide adenine dinucleotide → 3 Oxophenylhexanoyl CoA + H+ + Nicotinamide adenine dinucleotide - reduced  (cytosol)

43. Acetyl CoA C acyltransferase  3 oxophenylhexanoyl CoA
   3 Oxophenylhexanoyl CoA + Coenzyme A → Acetyl-CoA + 4 Phenyl butyryl CoA Phe C4CoA  (cytosol)

44. Acyl CoA dehydrogenase  Phenylbutyryl CoA
   Flavin adenine dinucleotide oxidized + 4 Phenyl butyryl CoA Phe C4CoA + 2 H+ ⇌ Flavin adenine dinucleotide reduced + 4 Phenyl but 2 enoyl CoA  (cytosol)

45. 3 hydroxyacyl CoA dehydratase  3 hydroxyphenylbutyryl CoA
   H2O + 4 Phenyl but 2 enoyl CoA ⇌ 3 Hydroxyphenylbutanoyl CoA  (cytosol)
   Genes: IFHBDIEI_00060

46. 3 hydroxyacyl CoA dehydrogenase  3 oxophenybutyryl CoA
   3 Hydroxyphenylbutanoyl CoA + Nicotinamide adenine dinucleotide → 3 Oxophenylbutanoyl CoA + H+ + Nicotinamide adenine dinucleotide - reduced  (cytosol)

47. Acetyl CoA C acyltransferase  3 oxophenylbutyryl CoA
   3 Oxophenylbutanoyl CoA + Coenzyme A → Acetyl-CoA + Phenylacetyl-CoA  (cytosol)

48. FAO11
   ATP + 8 Coenzyme A + 6 Flavin adenine dinucleotide oxidized + 7 H2O + Hexadecenoate (n-C16:1) + 7 Nicotinamide adenine dinucleotide → 8 Acetyl-CoA + AMP + 6 Flavin adenine dinucleotide reduced + 7 H+ + 7 Nicotinamide adenine dinucleotide - reduced + Diphosphate  (cytosol)

49. Fatty acid synthase  n C120, EC 2.3.1.85
   Decanoate (n-C10:0) + 3 H+ + Malonyl CoA + 2 Nicotinamide adenine dinucleotide phosphate - reduced → CO2 + Coenzyme A + Dodecanoate (n-C12:0) + H2O + 2 Nicotinamide adenine dinucleotide phosphate  (cytosol)

50. 3 hydroxyacyl CoA dehydrogenase  3 oxo  11Z  octadecenyl CoA
   3 hydroxy 11Z octadecenyl CoA + Nicotinamide adenine dinucleotide → 3 oxo 11Z octadecenyl CoA + H+ + Nicotinamide adenine dinucleotide - reduced  (cytosol)

51. Acetyl CoA C acyltransferase  cis hexadec 9 enoyl CoA
   3 oxo 11Z octadecenyl CoA + Coenzyme A → Acetyl-CoA + Hexadecenoyl-CoA (n-C16:1CoA)  (cytosol)

52. 3 hydroxyacyl CoA dehydrogenase  3 oxo  7Z  tetradecenyl CoA
   S 3 hydroxy 7Z tetradecenyl CoA + Nicotinamide adenine dinucleotide → 3 oxo 7Z tetradecenyl CoA + H+ + Nicotinamide adenine dinucleotide - reduced  (cytosol)

53. Acetyl CoA C acyltransferase  cis dodedec 5 enoyl CoA  C121d5
   3 oxo 7Z tetradecenyl CoA + Coenzyme A → Acetyl-CoA + Cis dodedec 5 enoyl CoA  (cytosol)

54. 3 hydroxyacyl CoA dehydrogenase  3 oxo  5Z  dodedecenyl CoA
   S 3 hydroxy 5Z dodedecenyl CoA + Nicotinamide adenine dinucleotide → 3 oxo 5Z dodedecenyl CoA + H+ + Nicotinamide adenine dinucleotide - reduced  (cytosol)

55. Acetyl CoA C acyltransferase  cis dec 3 enoyl CoA  C101d3
   3 oxo 5Z dodedecenyl CoA + Coenzyme A → Acetyl-CoA + 1-decanoyl-CoA  (cytosol)

56. Decenyl coa cis trans isomerization  cis dec 3 enoyl CoA
   1-decanoyl-CoA → Trans-Dec-2-enoyl-CoA + H+  (cytosol)

57. 3 hydroxyacyl CoA dehydrogenase  3 oxo  5Z  tetradecenyl CoA
   3-hydroxy-(5Z)-dodecenoyl-CoA + Nicotinamide adenine dinucleotide → 3 oxo 5Z tetradecenyl CoA + H+ + Nicotinamide adenine dinucleotide - reduced  (cytosol)

58. 3 hydroxyacyl CoA dehydrogenase  3 oxo  9Z 12Z  octadec dienyl CoA
   S 3 hydroxy 9Z 12Z octadecedienyl CoA + Nicotinamide adenine dinucleotide → 3 oxo 9Z 12Z octadec dienyl CoA + H+ + Nicotinamide adenine dinucleotide - reduced  (cytosol)

59. Acetyl CoA C acyltransferase  cis cis hexadec 7 10 dienoyl CoA
   3 oxo 9Z 12Z octadec dienyl CoA + Coenzyme A → Acetyl-CoA + Cis cis hexadec 7 10 dienoyl CoA  (cytosol)

60. 3 hydroxyacyl CoA dehydrogenase  3 oxo  7Z 10Z  hexadec dienyl CoA
   3-hydroxy-(7Z,10Z)-hexadecadienoyl-CoA + Nicotinamide adenine dinucleotide → 3-oxo-(7Z,10Z)-hexadecadienoyl-CoA + H+ + Nicotinamide adenine dinucleotide - reduced  (cytosol)

61. Acetyl CoA C acyltransferase  cis cis tetradec 5 8 dienoyl CoA
   3-oxo-(7Z,10Z)-hexadecadienoyl-CoA + Coenzyme A → Acetyl-CoA + Cis cis tetradec 5 8 dienoyl CoA  (cytosol)

62. 3 hydroxyacyl CoA dehydrogenase  3 oxo  5Z 8Z  tetradec dienyl CoA
   S 3 hydroxy 5Z 8Z tetradecedienyl CoA + Nicotinamide adenine dinucleotide → 3 oxo 5Z 8Z tetradec dienyl CoA + H+ + Nicotinamide adenine dinucleotide - reduced  (cytosol)

63. Acetyl CoA C acyltransferase  cis cis dodedec 3 6 dienoyl CoA
   3 oxo 5Z 8Z tetradec dienyl CoA + Coenzyme A → Acetyl-CoA + Cis cis dodedec 3 6 dienoyl CoA  (cytosol)

64. Cis trans isomerization  cis trans isomerization  3Z 6Z dodec dienoyl CoA
   Cis cis dodedec 3 6 dienoyl CoA → Trans cis dodedec 2 6 dienoyl CoA  (cytosol)

65. 3 hydroxyacyl CoA dehydrogenase  3 oxo  6Z  dodedecenyl CoA
   S 3 hydroxy 6Z dodedecenyl CoA + Nicotinamide adenine dinucleotide → 3 oxo 6Z dodedecenyl CoA + H+ + Nicotinamide adenine dinucleotide - reduced  (cytosol)

66. Acetyl CoA C acyltransferase  4 cis decenoyl CoA
   3 oxo 6Z dodedecenyl CoA + Coenzyme A → Acetyl-CoA + 4 cis decenoyl CoA  (cytosol)

67. Acyl CoA dehydrogenase  4 cis decenoyl CoA
   4 cis decenoyl CoA + Flavin adenine dinucleotide oxidized + 2 H+ ⇌ 2 trans 4 cis decadienoyl CoA + Flavin adenine dinucleotide reduced  (cytosol)

68. 2 4 dienoyl CoA reductase
   2 trans 4 cis decadienoyl CoA + H+ + Nicotinamide adenine dinucleotide phosphate - reduced → Trans-Dec-2-enoyl-CoA + Nicotinamide adenine dinucleotide phosphate  (cytosol)
   Genes: IFHBDIEI_00621

Genes: IFHBDIEI_00621, IFHBDIEI_00060